Riboflavin metabolism in Dorea sp. CAG:105
Subsystem of 1262872.0 (lanl/friendlyNets), a genome-scale metabolic model of Dorea sp. CAG:105. It holds 9 reactions and 5 genes.
The model file names no subsystems; reactions are grouped by the subsystem or pathway that their identifiers have in BiGG, VMH, KEGG or MetaCyc, so a group may be only a fragment of its pathway.

- D-Ribulose5-phosphate => Formate + 3-4-dihydroxy-2-butanone4-phosphate + H+ in the cytosol. D-ribulose 5-phosphate formate-lyase (L-3,4-dihydroxybutan-2-one 4-phosphate-forming) (EC 4.1.99.12), encoded by CCX75843.1.
- 4--1-D-Ribitylamino-5-aminouracil + 3-4-dihydroxy-2-butanone4-phosphate => 6-7-Dimethyl-8--1-D-ribityllumazine + 2 H2O + Phosphate + H+ in the cytosol. 5-amino-6-(D-ribitylamino)uracil butanedionetransferase (EC 2.5.1.78), encoded by CCX75844.1.
- H+ + 2 6-7-Dimethyl-8--1-D-ribityllumazine => Riboflavin + 4--1-D-Ribitylamino-5-aminouracil in the cytosol. 6,7-Dimethyl-8-(1-D-ribityl)lumazine:6,7-dimethyl-8-(1-D-ribityl)lumazine 2,3-butanediyltransferase (EC 2.5.1.9), encoded by CCX75842.1.
- Riboflavin + ATP => FMN + ADP + H+ in the cytosol. ATP:riboflavin 5'-phosphotransferase (EC 2.7.1.26), encoded by CCX75525.1.
- ATP + FMN => FAD + PPi in the cytosol. ATP:FMN adenylyltransferase (EC 2.7.7.2), encoded by CCX75525.1.
- GTP + 3 H2O => 2,5-Diamino-6-(5'-phosphoribosylamino)-4-pyrimidineone + PPi + Formate + 3 H+ in the cytosol. GTP 7,8-8,9-dihydrolase (diphosphate-forming) (EC 3.5.4.25), encoded by CCX75843.1.
- H2O + H+ + 2,5-Diamino-6-(5'-phosphoribosylamino)-4-pyrimidineone => 5-Amino-6--5-phosphoribosylaminouracil + NH3 in the cytosol. 2,5-Diamino-6-hydroxy-4-(5-phosphoribosylamino)-pyrimidine 2-aminohydrolase (EC 3.5.4.26), encoded by CCX75841.1.
- 5-Amino-6--5-phosphoribitylaminouracil + NADP <=> NADPH + H+ + 5-Amino-6--5-phosphoribosylaminouracil in the cytosol. 5-amino-6-(5-phosphoribitylamino)uracil:NADP+ 1'-oxidoreductase (EC 1.1.1.193), encoded by CCX75841.1.
- 2,5-diamino-6-ribitylamino-4(3H)-pyrimidinone 5'-phosphate + H2O + H+ => NH3 + 5-Amino-6--5-phosphoribitylaminouracil in the cytosol. 2,5-diamino-6-ribitylamino-4(3H)-pyrimidinone 5'-phosphate deaminase (EC 3.5.4.-), encoded by CCX75841.1.

Genes: CCX75843.1, CCX75525.1, CCX75844.1, CCX75842.1, CCX75841.1